One subsystem of L_lactis_310 (DriesClose/Validation-PaRMMoSaHN), a genome-scale metabolic model of an organism or community that the file does not name: 19 reactions and 2 genes.

reaction | equation | compartment | EC | gene rule | PMID
Succinyl-CoA:acetyl-CoA C-acyltransferase | CoA + 3-Oxoadipyl-CoA → Acetyl-CoA + Succinyl-CoA | cytosol | 2.3.1.9, 2.3.1.16 | MAHDIM_08525 or MAHDIM_10125 | -
acetyl-CoA:propanoyl-CoA 2-C-acetyltransferase | Acetyl-CoA + Propionyl-CoA ⇌ CoA + 2-Methylacetoacetyl-CoA | cytosol | 2.3.1.9, 2.3.1.16 | MAHDIM_08525 or MAHDIM_10125 | -
butanoyl-CoA:acetyl-CoA C-butanoyltransferase | Acetyl-CoA + Butyryl-CoA ⇌ CoA + 3-Oxohexanoyl-CoA | cytosol | 2.3.1.9, 2.3.1.16 | MAHDIM_08525 or MAHDIM_10125 | -
Octanoyl-CoA:acetyl-CoA C-acyltransferase | Acetyl-CoA + Octanoyl-CoA ⇌ CoA + 3-Oxodecanoyl-CoA | cytosol | 2.3.1.9, 2.3.1.16 | MAHDIM_08525 or MAHDIM_10125 | -
myristoyl-CoA:acetylCoA C-myristoyltransferase | Acetyl-CoA + Myristoyl-CoA ⇌ CoA + 3-Oxopalmitoyl-CoA | cytosol | 2.3.1.9, 2.3.1.16 | MAHDIM_08525 or MAHDIM_10125 | -
Decanoyl-CoA:acetyl-CoA C-acyltransferase | Acetyl-CoA + Decanoyl-CoA ⇌ CoA + 3-Oxododecanoyl-CoA | cytosol | 2.3.1.9, 2.3.1.16 | MAHDIM_08525 or MAHDIM_10125 | -
Hexanoyl-CoA:acetyl-CoA C-acyltransferase | Acetyl-CoA + Hexanoyl-CoA ⇌ CoA + 3-Oxooctanoyl-CoA | cytosol | 2.3.1.9, 2.3.1.16 | MAHDIM_08525 or MAHDIM_10125 | -
rxn03796 | CoA + Benzoyl acetyl-CoA ⇌ H+ + Acetyl-CoA + Benzoyl-CoA | cytosol | 2.3.1.9, 2.3.1.16 | MAHDIM_08525 or MAHDIM_10125 | -
Acyl-CoA:acetyl-CoA C-acyltransferase | Acetyl-CoA + Acyl-CoA ⇌ CoA + 3-Oxoacyl-CoA | cytosol | 2.3.1.9, 2.3.1.16 | MAHDIM_08525 or MAHDIM_10125 | -
Lauroyl-CoA:acetyl-CoA C-acyltransferase | Acetyl-CoA + Lauroyl-CoA ⇌ CoA + 3-Oxotetradecanoyl-CoA | cytosol | 2.3.1.9, 2.3.1.16 | MAHDIM_08525 or MAHDIM_10125 | -
rxn07681 | Acetyl-CoA + OPC6-CoA ⇌ CoA + 3-Oxo-OPC8-CoA | cytosol | 2.3.1.9, 2.3.1.16 | MAHDIM_08525 or MAHDIM_10125 | -
rxn07685 | Acetyl-CoA + OPC4-CoA ⇌ CoA + 3-Oxo-OPC6-CoA | cytosol | 2.3.1.9, 2.3.1.16 | MAHDIM_08525 or MAHDIM_10125 | -
rxn07689 | Acetyl-CoA + (+)-7-Isojasmonic acid CoA ⇌ CoA + 3-Oxo-OPC4-CoA | cytosol | 2.3.1.9, 2.3.1.16 | MAHDIM_08525 or MAHDIM_10125 | -
rxn07727 | Acetyl-CoA + (4Z,7Z,10Z,13Z,16Z,19Z)-Docosahexaenoyl-CoA ⇌ CoA + (6Z,9Z,12Z,15Z,18Z,21Z)-3-Oxotetracosahexa-6,9,12,15,18,21-enoyl-CoA | cytosol | 2.3.1.9, 2.3.1.16 | MAHDIM_08525 or MAHDIM_10125 | -
rxn07743 | Acetyl-CoA + (4Z,7Z,10Z,13Z,16Z)-Docosapentaenoyl-CoA ⇌ CoA + (6Z,9Z,12Z,15Z,18Z)-3-Oxotetracosapenta-6,9,12,15,18-enoyl-CoA | cytosol | 2.3.1.9, 2.3.1.16 | MAHDIM_08525 or MAHDIM_10125 | -
7-methyl-3-oxo-6-octenoyl-CoA:acetyl-CoA C-acyltransferase | CoA + 7-Methyl-3-oxo-6-octenoyl-CoA ⇌ Acetyl-CoA + 5-Methylhex-4-enoyl-CoA | cytosol | 2.3.1.9, 2.3.1.16 | MAHDIM_08525 or MAHDIM_10125 | -
3-methylcrotonyl-CoA:acetyl-CoA C-acyltransferase | CoA + 5-Methyl-3-oxo-4-hexenoyl-CoA ⇌ H+ + Acetyl-CoA + Dimethylacryloyl-CoA | cytosol | 2.3.1.9, 2.3.1.16 | MAHDIM_08525 or MAHDIM_10125 | -
acetyl-CoA C-acyltransferase, putative / 3-ketoacyl-CoA thiolase, putative | CoA + 3alpha,7alpha-Dihydroxy-5beta-24-oxocholestanoyl-CoA → Propionyl-CoA + Chenodeoxyglycocholoyl-CoA | cytosol | 2.3.1.9, 2.3.1.16 | MAHDIM_08525 or MAHDIM_10125 | -
3-ketoacyl-CoA thiolase | CoA + 3-Oxostearoyl-CoA → H+ + Acetyl-CoA + Palmitoyl-CoA | cytosol | 2.3.1.9, 2.3.1.16 | MAHDIM_08525 or MAHDIM_10125 | -

Genes: MAHDIM_08525, MAHDIM_10125

Subsystem: ethylbenzene degradation (anaerobic)